One subsystem of filtered-Reactions.tbl (DriesClose/Validation-PaRMMoSaHN), a genome-scale metabolic model of an organism or community that the file does not name: 11 reactions and 2 genes.

1. Adenosine:phosphate alpha-D-ribosyltransferase, EC 2.4.2.1
   Phosphate + Adenosine <=> Ribose 1-phosphate + Adenine  (cytosol)
   Genes: BPNJPA_00385

2. Deoxyadenosine:orthophosphate ribosyltransferase, EC 2.4.2.1
   Phosphate + Deoxyadenosine <=> Adenine + deoxyribose-1-phosphate  (cytosol)
   Genes: BPNJPA_00385

3. Deoxyguanosine:orthophosphate ribosyltransferase, EC 2.4.2.2, 2.4.2.4
   Phosphate + Deoxyguanosine <=> Guanine + deoxyribose-1-phosphate  (cytosol)
   Genes: BPNJPA_00385 or BPNJPA_00405

4. guanosine:phosphate alpha-D-ribosyltransferase, EC 2.4.2.1
   Phosphate + Guanosine <=> Ribose 1-phosphate + Guanine  (cytosol)
   Genes: BPNJPA_00385

5. inosine:phosphate alpha-D-ribosyltransferase, EC 2.4.2.1
   Phosphate + Inosine <=> Ribose 1-phosphate + HYXN  (cytosol)
   Genes: BPNJPA_00385

6. Deoxyinosine:orthophosphate ribosyltransferase, EC 2.4.2.2, 2.4.2.4
   Phosphate + Deoxyinosine <=> HYXN + deoxyribose-1-phosphate  (cytosol)
   Genes: BPNJPA_00385 or BPNJPA_00405

7. deoxyuridine:orthophosphate 2-deoxy-D-ribosyltransferase, EC 2.4.2.2, 2.4.2.4
   Phosphate + Deoxyuridine <=> Uracil + deoxyribose-1-phosphate  (cytosol)
   Genes: BPNJPA_00385 or BPNJPA_00405

8. purine-nucleoside:phosphate ribosyltransferase, EC 2.4.2.1
   Phosphate + Nebularine <=> Ribose 1-phosphate + Purine  (cytosol)
   Genes: BPNJPA_00385

9. N-Ribosylnicotinamide:orthophosphate ribosyltransferase, EC 2.4.2.1
   Phosphate + N-Ribosylnicotinamide => H+ + Ribose 1-phosphate + Nicotinamide  (cytosol)
   Genes: BPNJPA_00385

10. Nicotinate D-ribonucleoside:orthophosphate ribosyltransferase, EC 2.4.2.1
   Phosphate + Nicotinate D-ribonucleoside => H+ + Ribose 1-phosphate + Niacin  (cytosol)
   Genes: BPNJPA_00385

11. Xanthosine:orthophosphate ribosyltransferase, EC 2.4.2.1
   Phosphate + Xanthosine => Ribose 1-phosphate + XAN  (cytosol)
   Genes: BPNJPA_00385

Genes: BPNJPA_00385, BPNJPA_00405

Subsystem: arsenic detoxification (mammals)